ceramide degradation by alpha-oxidation in an organism or community that the file does not name
Subsystem of filtered-Reactions.tbl (DriesClose/Validation-PaRMMoSaHN), a genome-scale metabolic model of an organism or community that the file does not name. It holds 57 reactions and 1 gene.

- H2O + NADP + 2,5-Dioxopentanoate <=> 2 H+ + 2-Oxoglutarate + NADPH in the cytosol. 2,5-dioxopentanoate:NADP+ 5-oxidoreductase (EC 1.2.1.3, 1.1.1.70), encoded by EGBHEG_12345. KEGG R00264; MetaNetX MNXR106443.
- H2O + NAD + Acetaldehyde => 2 H+ + NADH + Acetate in the cytosol. Acetaldehyde:NAD+ oxidoreductase (EC 1.2.1.3, 1.1.1.70), encoded by EGBHEG_12345. KEGG R00710; MetaNetX MNXR95749.
- 2 H+ + NADH + beta-Alanine <=> H2O + NAD + 3-Aminopropanal in the cytosol. 3-aminopropanal:NAD+ oxidoreductase (EC 1.2.1.3, 1.1.1.70), encoded by EGBHEG_12345. KEGG R00904; MetaNetX MNXR95748.
- ATP + CoA + Butyrate => PPi + H+ + AMP + Butyryl-CoA in the cytosol. Butanoate:CoA ligase (AMP-forming) (EC 6.2.1.3), no gene assigned. KEGG R01176; MetaNetX MNXR106852.
- ATP + CoA + Palmitate => PPi + H+ + AMP + Palmitoyl-CoA in the cytosol. Palmitate:CoA ligase (AMP-forming) (EC 6.2.1.3), no gene assigned. KEGG R01280; MetaNetX MNXR99153.
- H2O + NAD + D-Glyceraldehyde => 2 H+ + NADH + Glycerate in the cytosol. D-Glyceraldehyde:NAD+ oxidoreductase (EC 1.2.1.3, 1.1.1.70), encoded by EGBHEG_12345. KEGG R01752; MetaNetX MNXR100310.
- H2O + NADP + 4-Aminobutanal => 2 H+ + NADPH + GABA in the cytosol. 4-Aminobutyraldehyde:NAD+ oxidoreductase (EC 1.2.1.3, 1.1.1.70), encoded by EGBHEG_12345. KEGG R01986; MetaNetX MNXR94991.
- H2O + NAD + 4-Aminobutanal => 2 H+ + NADH + GABA in the cytosol. 4-aminobutanal:NAD+ 1-oxidoreductase (EC 1.2.1.3, 1.1.1.70), encoded by EGBHEG_12345. KEGG R02549; MetaNetX MNXR95191.
- H2O + NAD + Indoleacetaldehyde <=> 2 H+ + NADH + Indoleacetate in the cytosol. Indole-3-acetaldehyde:NAD+ oxidoreductase (EC 1.2.1.3, 1.1.1.70), encoded by EGBHEG_12345. KEGG R02678; MetaNetX MNXR95744.
- H2O + NAD + 2-Propyn-1-al <=> 2 H+ + NADH + Propynoate in the cytosol. 2-Propyn-1-al:NAD+ oxidoreductase (EC 1.2.1.3, 1.1.1.70), encoded by EGBHEG_12345. KEGG R02940; MetaNetX MNXR107839.
- 2 H2O + NAD + Glucurone => 3 H+ + NADH + D-Glucarate in the cytosol. D-Glucuronolactone:NAD+ oxidoreductase (EC 1.2.1.3, 1.1.1.70), encoded by EGBHEG_12345. KEGG R02957; MetaNetX MNXR95753.
- H2O + NAD + 4-Trimethylammoniobutanal <=> 2 H+ + NADH + gamma-butyrobetaine in the cytosol. 4-Trimethylammoniobutanal:NAD+ 1-oxidoreductase (EC 1.2.1.3, 1.1.1.70), encoded by EGBHEG_12345. KEGG R03283; MetaNetX MNXR108074.
- H2O + NAD + Protocatechuatealdehyde <=> 2 H+ + NADH + Homoprotocatechuate in the cytosol. 3,4-Dihydroxyphenylacetaldehyde:NAD+ oxidoreductase (EC 1.2.1.3, 1.1.1.70), encoded by EGBHEG_12345. KEGG R03300; MetaNetX MNXR94831.
- H2O + NAD + 3-Oxo-2-methylpropanoate <=> 2 H+ + NADH + Methylmalonate in the cytosol. (S)-Methylmalonate semialdehyde:NAD+ oxidoreductase (EC 1.2.1.3, 1.1.1.70), encoded by EGBHEG_12345.
- H2O + NAD + Imidazole acetaldehyde <=> 2 H+ + NADH + 4-Imidazoleacetate in the cytosol. Imidazole acetaldehyde:NAD+ oxidoreductase (EC 1.2.1.3, 1.1.1.70), encoded by EGBHEG_12345. KEGG R04065; MetaNetX MNXR95745.
- H2O + NAD + 3alpha,7alpha-Dihydroxy-5beta-cholestan-26-al <=> 2 H+ + NADH + 3alpha,7alpha-Dihydroxy-5beta-cholestanate in the cytosol. 3alpha,7alpha-Dihydroxy-5beta-cholestan-26-al:NAD+ oxidoreductase (EC 1.2.1.3, 1.1.1.70), encoded by EGBHEG_12345. KEGG R04506; MetaNetX MNXR108934.
- H2O + NAD + 3,4-Dihydroxymandelaldehyde <=> 2 H+ + NADH + Dihydroxymandelic acid in the cytosol. 3,4-Dihydroxymandelaldehyde:NAD+ oxidoreductase (EC 1.2.1.3, 1.1.1.70), encoded by EGBHEG_12345. KEGG R04882; MetaNetX MNXR109188.
- H2O + NAD + 3-Methoxy-4-hydroxyphenylglycolaldehyde <=> 2 H+ + NADH + Vanillylmandelic acid in the cytosol. 3-Methoxy-4-hydroxyphenylglycolaldehyde:NAD+ oxidoreductase (EC 1.2.1.3, 1.1.1.70), encoded by EGBHEG_12345. KEGG R04891; MetaNetX MNXR109196.
- H2O + NAD + 5-Hydroxyindoleacetaldehyde <=> 2 H+ + NADH + 5-Hydroxyindoleacetate in the cytosol. 5-Hydroxyindoleacetaldehyde:NAD+ oxidoreductase (EC 1.2.1.3, 1.1.1.70), encoded by EGBHEG_12345. KEGG R04903; MetaNetX MNXR109205.
- H2O + NAD + N4-Acetylaminobutanal <=> 2 H+ + NADH + 4-Acetamidobutanoate in the cytosol. N4-Acetylaminobutanal:NAD+ oxidoreductase (EC 1.2.1.3, 1.1.1.70), encoded by EGBHEG_12345. KEGG R05050; MetaNetX MNXR101805.
- H2O + NAD + 2-Chloroethanal <=> 2 H+ + NADH + Chloroacetic acid in the cytosol. Chloroacetaldehyde:NAD+ oxidoreductase (EC 1.2.1.3, 1.1.1.70), encoded by EGBHEG_12345. KEGG R05286; MetaNetX MNXR109457.
- H2O + NAD + Perillaldehyde <=> 2 H+ + NADH + Perillic acid in the cytosol. Aldehyde:NAD+ oxidoreductase (EC 1.2.1.3, 1.1.1.70), encoded by EGBHEG_12345. KEGG R06366; MetaNetX MNXR110183.
- ATP + CoA + fa1 => PPi + AMP + fa1coa in the cytosol. FACOAL140(ISO) (EC 6.2.1.3), no gene assigned.
- ATP + CoA + fa4 => PPi + AMP + fa4coa in the cytosol. FACOAL150(anteiso) (EC 6.2.1.3), no gene assigned.
- ATP + CoA + fa3 => PPi + AMP + fa3coa in the cytosol. FACOAL150(ISO) (EC 6.2.1.3), no gene assigned.
- ATP + CoA + fa6 => PPi + AMP + fa6coa in the cytosol. FACOAL160(ISO) (EC 6.2.1.3), no gene assigned.
- ATP + CoA + fa12 => PPi + AMP + fa12coa in the cytosol. FACOAL170(anteiso) (EC 6.2.1.3), no gene assigned.
- ATP + CoA + fa11 => PPi + AMP + fa11coa in the cytosol. FACOAL170(ISO) (EC 6.2.1.3), no gene assigned.
- ATP + CoA + Myristic acid => PPi + H+ + AMP + Myristoyl-CoA in the cytosol. acyl-coenzyme A ligase (EC 6.2.1.3), no gene assigned.
- ATP [cytosol] + CoA [cytosol] + H+ [extracellular space] + Decanoate [extracellular space] => PPi [cytosol] + 2 H+ [cytosol] + AMP [cytosol] + Decanoyl-CoA [cytosol]. fatty-acid-CoA ligase (decanoate transport via vectoral Co-A coupling) (EC 6.2.1.3), no gene assigned.
- ATP [cytosol] + CoA [cytosol] + H+ [extracellular space] + ddca [extracellular space] => PPi [cytosol] + 2 H+ [cytosol] + AMP [cytosol] + Lauroyl-CoA [cytosol]. fatty-acid-CoA ligase (dodecanoate transport via vectoral Co-A coupling) (EC 6.2.1.3), no gene assigned.
- ATP [cytosol] + CoA [cytosol] + H+ [extracellular space] + Myristic acid [extracellular space] => PPi [cytosol] + 2 H+ [cytosol] + AMP [cytosol] + Myristoyl-CoA [cytosol]. fatty-acid-CoA ligase (tetradecanoate transport via vectoral Co-A coupling) (EC 6.2.1.3), no gene assigned.
- ATP [cytosol] + CoA [cytosol] + H+ [extracellular space] + tetradecenoate [extracellular space] => PPi [cytosol] + H+ [cytosol] + AMP [cytosol] + Tetradecenoyl-CoA [cytosol]. fatty-acid-CoA ligase (tetradecenoate transport via vectoral Co-A coupling) (EC 6.2.1.3), no gene assigned.
- ATP [cytosol] + CoA [cytosol] + H+ [extracellular space] + Palmitate [extracellular space] => PPi [cytosol] + 2 H+ [cytosol] + AMP [cytosol] + Palmitoyl-CoA [cytosol]. fatty-acid-CoA ligase (hexadecanoate transport via vectoral Co-A coupling) (EC 6.2.1.3), no gene assigned.
- ATP [cytosol] + CoA [cytosol] + H+ [extracellular space] + hexadecenoate [extracellular space] => PPi [cytosol] + H+ [cytosol] + AMP [cytosol] + Hexadecenoyl-CoA [cytosol]. fatty-acid-CoA ligase (hexadecenoate transport via vectoral Co-A coupling) (EC 6.2.1.3), no gene assigned.
- ATP [cytosol] + CoA [cytosol] + H+ [extracellular space] + ocdca [extracellular space] => PPi [cytosol] + 2 H+ [cytosol] + AMP [cytosol] + strcoa [cytosol]. fatty-acid-CoA ligase (octadecanoate transport via vectoral Co-A coupling) (EC 6.2.1.3), no gene assigned.
- ATP [cytosol] + CoA [cytosol] + H+ [extracellular space] + octadecenoate [extracellular space] => PPi [cytosol] + H+ [cytosol] + AMP [cytosol] + Octadecenoyl-CoA [cytosol]. fatty-acid-CoA ligase (octadecenoate transport via vectoral Co-A coupling) (EC 6.2.1.3), no gene assigned.
- ATP [cytosol] + CoA [cytosol] + H+ [extracellular space] + Hexanoate [extracellular space] => PPi [cytosol] + 2 H+ [cytosol] + AMP [cytosol] + Hexanoyl-CoA [cytosol]. fatty-acid-CoA ligase (hexanoate transport via vectoral Co-A coupling) (EC 6.2.1.3), no gene assigned.
- ATP [cytosol] + CoA [cytosol] + H+ [extracellular space] + octanoate [extracellular space] => PPi [cytosol] + 2 H+ [cytosol] + AMP [cytosol] + Octanoyl-CoA [cytosol]. fatty-acid-CoA ligase (octanoate transport via vectoral Co-A coupling) (EC 6.2.1.3), no gene assigned.
- ATP + CoA + octadecynoate => PPi + AMP + Octadecynoyl-CoA in the cytosol. fatty-acid--CoA ligase (octadecynoate) (EC 6.2.1.3), no gene assigned.
- ATP + CoA + ocdca => PPi + H+ + AMP + strcoa in the cytosol. acyl-coenzyme A ligase (EC 6.2.1.3), no gene assigned. MetaNetX MNXR99164.
- ATP + CoA + ddca => PPi + H+ + AMP + Lauroyl-CoA in the cytosol. acyl-coenzyme A ligase (EC 6.2.1.3), no gene assigned. MetaNetX MNXR120051.
- ATP + CoA + Decanoate => PPi + H+ + AMP + Decanoyl-CoA in the cytosol. fatty-acid--CoA ligase (decanoate), peroxisomal (EC 6.2.1.3), no gene assigned. MetaNetX MNXR118203.
- H2O + NAD + octanal <=> 2 H+ + NADH + octanoate in the cytosol. 1-octanal dehydrogenase (NAD+) (EC 1.2.1.3, 1.1.1.70), encoded by EGBHEG_12345. MetaNetX MNXR95760.
- ATP + CoA + octanoate => PPi + H+ + AMP + Octanoyl-CoA in the cytosol. octanoyl-CoA ligase (EC 6.2.1.3), no gene assigned. MetaNetX MNXR99205.
- ATP + CoA + Fatty acid (Iso-C16:1) <=> PPi + H+ + AMP + Iso-C16:1 CoA in the cytosol. fatty-acid--CoA ligase (Iso-C16:1) (EC 6.2.1.3), no gene assigned.
- ATP + CoA + Fatty acid (Anteiso-C17:1) <=> PPi + H+ + AMP + Anteiso-C17:1 CoA in the cytosol. fatty-acid--CoA ligase (anteiso-C17:1) (EC 6.2.1.3), no gene assigned.
- ATP + CoA + Fatty acid (Iso-C17:1) <=> PPi + H+ + AMP + Iso-C17:1 CoA in the cytosol. fatty-acid--CoA ligase (Iso-C17:1) (EC 6.2.1.3), no gene assigned.
- ATP + CoA + fa1 => PPi + AMP + Iso-C14:0 CoA in the cytosol. fatty-acid--CoA ligase (Iso-C14:0) (EC 6.2.1.3), no gene assigned.
- ATP + CoA + fa4 => PPi + AMP + Anteiso-C15:0 CoA in the cytosol. fatty-acid--CoA ligase (anteiso-C15:0) (EC 6.2.1.3), no gene assigned.
- ATP + CoA + fa3 => PPi + AMP + Iso-C15:0 CoA in the cytosol. fatty-acid--CoA ligase (Iso-C15:0) (EC 6.2.1.3), no gene assigned.
- ATP + CoA + fa6 => PPi + AMP + Iso-C16:0 CoA in the cytosol. fatty-acid--CoA ligase (Iso-C16:0) (EC 6.2.1.3), no gene assigned.
- ATP + CoA + fa11 => PPi + AMP + Iso-C17:0 CoA in the cytosol. fatty-acid--CoA ligase (Iso-C17:0) (EC 6.2.1.3), no gene assigned.
- ATP + CoA + Oleate => PPi + H+ + AMP + cis-octadec-9-enoyl-coa in the cytosol. acyl coa transferase (c18:1(c9)) (EC 6.2.1.3), no gene assigned. MetaNetX MNXR122919.
- H2O + NADP + Acetaldehyde => 2 H+ + NADPH + Acetate in the cytosol. aldehyde dehydrogenase, putative / antiquitin, putative (EC 1.2.1.3, 1.1.1.70), encoded by EGBHEG_12345.
- H2O + NAD + 3-Butyn-1-al <=> 2 H+ + NADH + 3-Butynoate in the cytosol. 3-Butyn-1-al:NAD+ oxidoreductase (EC 1.2.1.3, 1.1.1.70), encoded by EGBHEG_12345.
- H2O + NAD + 2-Oxopropanal => 2 H+ + Pyruvate + NADH in the cytosol. ALDEHYDE DEHYDROGENASE (EC 1.2.1.3, 1.1.1.70), encoded by EGBHEG_12345.